# Carbon metabolism - Lentzea sp. JNUCC 0626
KEGG pathway lent01200
Organism: Lentzea sp. JNUCC 0626 (Prokaryotes > Bacteria > Actinomycetota > Lentzea)
Genes are placed on KEGG's reference pathway by orthology. The organism may not use every step.
Only part of this genome's gene assignments is listed here.
Class: Pathway map

Pentose phosphate pathway, oxidative phase, glucose-6P => ribulose-5P (module M00006, partly present):
1. beta-D-Glucose 6-phosphate => D-Glucono-1,5-lactone 6-phosphate. beta-D-Glucose 6-phosphate + NADP+ <=> D-Glucono-1,5-lactone 6-phosphate + NADPH + H+ (R02736, EC 1.1.1.363, 1.1.1.49). Catalysed by glucose-6-phosphate 1-dehydrogenase: zwf (JNUCC0626_00135). Alternatively: beta-D-Glucose 6-phosphate + NAD+ <=> D-Glucono-1,5-lactone 6-phosphate + NADH + H+ (R10907, EC 1.1.1.363). Catalysed by glucose-6-phosphate 1-dehydrogenase: zwf.
2. D-Glucono-1,5-lactone 6-phosphate => 6-Phospho-D-gluconate. Reaction R02035.
3. 6-Phospho-D-gluconate => D-Ribulose 5-phosphate. 6-Phospho-D-gluconate + NADP+ <=> D-Ribulose 5-phosphate + CO2 + NADPH + H+ (R01528, EC 1.1.1.44). Catalysed by 6-phosphogluconate dehydrogenase: gnd (JNUCC0626_33400). Alternatively: 6-Phospho-D-gluconate + NAD+ <=> D-Ribulose 5-phosphate + CO2 + NADH + H+ (R10221, EC 1.1.1.343). Catalysed by 6-phosphogluconate dehydrogenase: gnd.

Glycine cleavage system (module M00621, partly present):
1. Glycine + Lipoylprotein => [Protein]-S8-aminomethyldihydrolipoyllysine + CO2. Reaction R03425.
2. [Protein]-S8-aminomethyldihydrolipoyllysine + Tetrahydrofolate <=> Dihydrolipoylprotein + 5,10-Methylenetetrahydrofolate + Ammonia (R04125, EC 2.1.2.10). Catalysed by glycine cleavage system T protein (aminomethyltransferase): gcvT (JNUCC0626_43825).
3. Dihydrolipoylprotein => Lipoylprotein. Dihydrolipoylprotein + NAD+ <=> Lipoylprotein + NADH + H+ (R03815, EC 1.8.1.4). Catalysed by dihydrolipoyl dehydrogenase: lpdA (JNUCC0626_22990), lpdA (JNUCC0626_40435).
4. From the substrate of step 2: Glycine + Tetrahydrofolate => Ammonia + 5,10-Methylenetetrahydrofolate. Glycine + Tetrahydrofolate + NAD+ <=> 5,10-Methylenetetrahydrofolate + Ammonia + CO2 + NADH + H+ (R01221, EC 1.4.1.27). Catalysed by dihydrolipoyl dehydrogenase: lpdA; glycine cleavage system T protein (aminomethyltransferase): gcvT.

Further reactions:
(R)-Methylmalonyl-CoA <=> Succinyl-CoA (R00833, EC 5.4.99.2). Catalysed by methylmalonyl-CoA mutase: scpA (JNUCC0626_38100).
Succinate <=> Succinyl-CoA. ATP + Succinate + CoA <=> ADP + Orthophosphate + Succinyl-CoA (R00405, EC 6.2.1.5). Catalysed by succinyl-CoA synthetase alpha subunit: sucD (JNUCC0626_03240), sucD (JNUCC0626_37500); succinyl-CoA synthetase beta subunit: sucC (JNUCC0626_37495).
3-Phospho-D-glycerate <=> 3-Phospho-D-glyceroyl phosphate. ATP + 3-Phospho-D-glycerate <=> ADP + 3-Phospho-D-glyceroyl phosphate (R01512, EC 2.7.2.3). Catalysed by phosphoglycerate kinase: JNUCC0626_00045.
3-Phospho-D-glyceroyl phosphate <=> D-Glyceraldehyde 3-phosphate. D-Glyceraldehyde 3-phosphate + Orthophosphate + NAD+ <=> 3-Phospho-D-glyceroyl phosphate + NADH + H+ (R01061, EC 1.2.1.12). Catalysed by glyceraldehyde 3-phosphate dehydrogenase (phosphorylating): gap (JNUCC0626_00040).
D-Fructose 1,6-bisphosphate => D-Fructose 6-phosphate. D-Fructose 1,6-bisphosphate + H2O <=> D-Fructose 6-phosphate + Orthophosphate (R00762, EC 3.1.3.11). Catalysed by fructose-1,6-bisphosphatase II: glpX (JNUCC0626_28730).
Phosphoenolpyruvate => Pyruvate. ATP + Pyruvate <=> ADP + Phosphoenolpyruvate (R00200, EC 2.7.1.40). Catalysed by pyruvate kinase: pyk (JNUCC0626_43635).
O-Phospho-L-serine => L-Serine. O-Phospho-L-serine + H2O <=> L-Serine + Orthophosphate (R00582, EC 3.1.3.3). Catalysed by phosphoserine phosphatase: serB (JNUCC0626_26320).
Isocitrate => Glyoxylate. Isocitrate <=> Succinate + Glyoxylate (R00479, EC 4.1.3.1). Catalysed by isocitrate/methylisocitrate lyase: aceA (JNUCC0626_10455).
Pyruvate => Acetyl-CoA. Pyruvate + CoA + NAD+ <=> Acetyl-CoA + CO2 + NADH + H+ (R00209, EC 1.2.1.104). Catalysed by pyruvate dehydrogenase E1 component: aceE (JNUCC0626_23375); dihydrolipoyl dehydrogenase: lpdA.
Crotonoyl-CoA => Butanoyl-CoA. Butanoyl-CoA + NADP+ <=> Crotonoyl-CoA + NADPH + H+ (R09738, EC 1.3.1.86). Catalysed by crotonyl-CoA reductase: ccrA (JNUCC0626_19525), ccrA (JNUCC0626_40725).
2-Oxoglutarate => Succinyl-CoA. 2-Oxoglutarate + CoA + NAD+ <=> Succinyl-CoA + CO2 + NADH + H+ (R08549, EC 1.2.1.105). Catalysed by dihydrolipoyl dehydrogenase: lpdA.
